One subsystem of EMBL GEMs Bradyrhizobium diazoefficiens USDA 110, a genome-scale metabolic model of Bradyrhizobium diazoefficiens USDA 110: 20 reactions and 36 genes.
The model file names no subsystems; reactions are grouped by the subsystem or pathway that their identifiers have in BiGG, VMH, KEGG or MetaCyc, so a group may be only a fragment of its pathway.

1. 3-deoxy-D-arabino-heptulosonate 7-phosphate synthetase, EC 2.5.1.54
   D-Erythrose 4-phosphate + H2O + Phosphoenolpyruvate => 2-Dehydro-3-deoxy-D-arabino-heptonate 7-phosphate + Phosphate  (cytosol)
   Genes: NP_770418.1 or NP_771029.1

2. 3-dehydroquinate synthase, EC 4.2.3.4
   2-Dehydro-3-deoxy-D-arabino-heptonate 7-phosphate => 3-Dehydroquinate + Phosphate  (cytosol)
   Genes: NP_766827.1 or NP_767716.1

3. 3-dehydroquinate dehydratase, irreversible, EC 4.2.1.10
   3-Dehydroquinate => 3-Dehydroshikimate + H2O  (cytosol)
   Genes: NP_767841.1 or NP_773026.1

4. Shikimate dehydrogenase, EC 1.1.1.282
   3-Dehydroshikimate + H+ + NADPH <=> NADP+ + Shikimate  (cytosol)
   Genes: NP_767699.1 or NP_768897.1 or NP_770300.1 or NP_773032.1

5. Shikimate kinase, EC 2.7.1.71
   ATP + Shikimate => ADP + H+ + Shikimate 5-phosphate  (cytosol)
   Genes: NP_766828.1 or NP_767716.1

6. 3-phosphoshikimate 1-carboxyvinyltransferase, EC 2.5.1.19
   Phosphoenolpyruvate + Shikimate 5-phosphate <=> 5-O-(1-Carboxyvinyl)-3-phosphoshikimate + Phosphate  (cytosol)
   Genes: NP_767378.1

7. Chorismate synthase, EC 4.2.3.5
   5-O-(1-Carboxyvinyl)-3-phosphoshikimate => Chorismate + Phosphate  (cytosol)
   Genes: NP_769271.1

8. Anthranilate synthase, EC 4.1.3.27
   Chorismate + L-Glutamine => Anthranilate + L-Glutamate + H+ + Pyruvate  (cytosol)
   Genes: NP_768731.1 or NP_769129.1 or (NP_768731.1 and NP_768732.1) or (NP_768731.1 and NP_769129.1)

9. Anthranilate phosphoribosyltransferase, EC 2.4.2.18
   Anthranilate + 5-Phospho-alpha-D-ribose 1-diphosphate => Diphosphate + N-(5-Phospho-D-ribosyl)anthranilate  (cytosol)
   Genes: NP_768689.1 or NP_768731.1 or NP_769129.1 or NP_771449.1

10. Phosphoribosylanthranilate isomerase (irreversible), EC 5.3.1.24
   N-(5-Phospho-D-ribosyl)anthranilate => 1-(2-Carboxyphenylamino)-1-deoxy-D-ribulose 5-phosphate  (cytosol)
   Genes: NP_767384.1 or NP_774653.1

11. Indole-3-glycerol-phosphate synthase, EC 4.1.1.48
   1-(2-Carboxyphenylamino)-1-deoxy-D-ribulose 5-phosphate + H+ => C'-(3-Indolyl)-glycerol 3-phosphate + CO2 + H2O  (cytosol)
   Genes: NP_771450.1

12. Tryptophan synthase (indoleglycerol phosphate), EC 4.2.1.20
   C'-(3-Indolyl)-glycerol 3-phosphate + L-Serine => Glyceraldehyde 3-phosphate + H2O + L-Tryptophan  (cytosol)
   Genes: NP_767385.1 and NP_767386.1

13. Tryptophan synthase (indoleglycerol phosphate), EC 4.2.1.20
   C'-(3-Indolyl)-glycerol 3-phosphate => Glyceraldehyde 3-phosphate + Indole  (cytosol)
   Genes: NP_767386.1

14. Tryptophan synthase (indole), EC 4.2.1.20
   Indole + L-Serine => H2O + L-Tryptophan  (cytosol)
   Genes: NP_767385.1

15. Phenylalanine transaminase, EC 2.6.1.9
   2-Oxoglutarate + L-Phenylalanine <=> L-Glutamate + Phenylpyruvate  (cytosol)
   Genes: NP_767292.1 or NP_768037.1 or NP_768776.1 or NP_769252.1 or NP_769965.1 or NP_770259.1 or NP_770445.1 or NP_770794.1 or NP_772918.1 or NP_774056.1

16. Tyrosine transaminase, EC 2.6.1.1, 2.6.1.5, 2.6.1.57
   2-Oxoglutarate + L-Tyrosine <=> 3-(4-Hydroxyphenyl)pyruvate + L-Glutamate  (cytosol)
   Genes: NP_767292.1 or NP_768037.1 or NP_768776.1 or NP_770259.1 or NP_770445.1 or NP_770794.1 or NP_774056.1

17. Chorismate mutase, EC 5.4.99.5
   Chorismate => Prephenate  (cytosol)
   Genes: NP_768038.1 or NP_768061.1

18. Prephenate dehydrogenase, EC 1.3.1.12
   NAD+ + Prephenate => 3-(4-Hydroxyphenyl)pyruvate + CO2 + NADH  (cytosol)
   Genes: NP_767378.1 or NP_768036.1

19. Prephenate dehydratase, EC 4.2.1.91
   H+ + Prephenate => CO2 + H2O + Phenylpyruvate  (cytosol)
   Genes: NP_768038.1 or NP_768061.1

20. Quinate dehydrogenase, EC 1.1.1.282
   NAD+ + Quinate <=> 3-Dehydroquinate + 2 H+ + NADH  (cytosol)
   Genes: NP_767699.1

Genes: NP_768689.1, NP_768731.1, NP_769129.1, NP_771449.1, NP_768732.1, NP_768038.1, NP_768061.1, NP_769271.1, NP_770418.1, NP_771029.1, NP_766827.1, NP_767716.1, NP_767841.1, NP_773026.1, NP_771450.1, NP_767292.1, NP_768037.1, NP_768776.1, NP_769252.1, NP_769965.1, NP_770259.1, NP_770445.1, NP_770794.1, NP_772918.1, NP_774056.1, NP_767378.1, NP_768036.1, NP_767384.1, NP_774653.1, NP_767699.1, NP_768897.1, NP_770300.1, NP_773032.1, NP_766828.1, NP_767385.1, NP_767386.1

Subsystem: Tyrosine, Tryptophan, and Phenylalanine Metabolism